One subsystem of Methanosarcina_barkeri_str._fusaro_SEED_model (yw595/SEED), a genome-scale metabolic model of Methanosarcina barkeri str. Fusaro: 6 reactions and 3 genes.
The model file names no subsystems; reactions are grouped by the subsystem or pathway that their identifiers have in BiGG, VMH, KEGG or MetaCyc, so a group may be only a fragment of its pathway.

1. ATP:D-ribose 5-phosphotransferase, EC 2.7.1.15
   ATP + D-Ribose -> ADP + ribose-5-phosphate  (cytosol)
   Genes: MBd0771

2. ATP:D-ribose-5-phosphate pyrophosphotransferase, EC 2.7.6.1
   ATP + ribose-5-phosphate <-> AMP + PRPP  (cytosol)
   Genes: MBd3073

3. D-Ribose-5-phosphate ketol-isomerase, EC 5.3.1.6
   ribose-5-phosphate <-> D-Ribulose5-phosphate  (cytosol)
   Genes: MBd2282

4. D-Ribulose-5-phosphate 3-epimerase, EC 5.1.3.1
   D-Ribulose5-phosphate <-> D-Xylulose5-phosphate  (cytosol)
   Genes: unknown gene

5. Sedoheptulose-7-phosphate:D-glyceraldehyde-3-phosphate, EC 2.2.1.1
   Glyceraldehyde3-phosphate + Sedoheptulose7-phosphate <-> ribose-5-phosphate + D-Xylulose5-phosphate  (cytosol)
   Genes: unknown gene

6. Sedoheptulose-7-phosphate:D-glyceraldehyde-3-phosphate, EC 2.2.1.2
   Glyceraldehyde3-phosphate + Sedoheptulose7-phosphate <-> D-fructose-6-phosphate + D-Erythrose4-phosphate  (cytosol)
   Genes: unknown gene

Subsystem: Pentose phosphate pathway